Cardiolipin Biosynthesis CL(18:1(9Z)/18:2(9Z,12Z)/22:5(7Z,10Z,13Z,16Z,19Z)/18:4(6Z,9Z,12Z,15Z)) (SMP0653348)

Organism: Rattus norvegicus
Category: Metabolite Pathway / Metabolic

Summary
Cardiolipin (CL) is an important component of the inner mitochondrial membrane where it constitutes about 20% of the total lipid composition. It is essential for the optimal function of numerous enzymes that are involved in mitochondrial energy metabolism (Wikipedia). Cardiolipin biosynthesis occurs mainly in the mitochondria, but there also exists an alternative synthesis route for CDP-diacylglycerol that takes place in the endoplasmic reticulum. This second route may supplement this pathway. All membrane-localized enzymes are coloured dark green in the image. First, dihydroxyacetone phosphate (or glycerone phosphate) from glycolysis is used by the cytosolic enzyme glycerol-3-phosphate dehydrogenase [NAD(+)] to synthesize sn-glycerol 3-phosphate. Second, the mitochondrial outer membrane enzyme glycerol-3-phosphate acyltransferase esterifies an acyl-group to the sn-1 position of sn-glycerol 3-phosphate to form 1-acyl-sn-glycerol 3-phosphate (lysophosphatidic acid or LPA). Third, the enzyme 1-acyl-sn-glycerol-3-phosphate acyltransferase converts LPA into phosphatidic acid (PA or 1,2-diacyl-sn-glycerol 3-phosphate) by esterifying an acyl-group to the sn-2 position of the glycerol backbone. PA is then transferred to the inner mitochondrial membrane to continue cardiolipin synthesis. Fourth, magnesium-dependent phosphatidate cytidylyltransferase catalyzes the conversion of PA into CDP-diacylglycerol. Fifth, CDP-diacylglycerol--glycerol-3-phosphate 3-phosphatidyltransferase synthesizes phosphatidylglycerophosphate (PGP). Sixth, phosphatidylglycerophosphatase and protein-tyrosine phosphatase dephosphorylates PGP to form phosphatidylglycerol (PG). Last, cardiolipin synthase catalyzes the synthesis of cardiolipin by transferring a phosphatidyl group from a second CDP-diacylglycerol to PG. It requires a divalent metal cation cofactor.

References
PMID 15057822, PMID 22673903, PMID 15489334, PMID 15632090